One subsystem of AGORA2 Salmonella enterica subsp enterica serovar Agona str 15 H 03, a genome-scale metabolic model of Salmonella enterica subsp enterica serovar Agona str 15 H 03, version 2.01: 17 reactions and 28 genes.

1. ADP:alpha-D-aldose-1-phosphate adenylyltransferase
   ADP + beta-L-Aldose 1-phosphate ⇌ ADP-aldose + phosphate  (cytosol)
   Genes: WP_001092269.1

2. Amide hydrolase
   Amide + H2O ⇌ R total + Ammonium  (cytosol)
   Genes: SA15_RS22100 or WP_000789870.1

3. cyclic 2,3-diphosphoglycerate synthase
   2,3-bisphosphonato-D-glycerate(5-) + ATP + H+ ⇌ ADP + Cyclic 2,3-bisphospho-D-glycerate + phosphate  (cytosol)
   Genes: SA15_RS06910 or WP_001219244.1

4. D-Glyceraldehyde 3-phosphate phosphatase
   L-arginine + Glyceraldehyde 3-phosphate ⇌ H+ + L-N2-(2-Carboxyethyl)arginine + phosphate  (cytosol)
   Genes: WP_000357288.1 or SA15_RS14390

5. Carboxylic Acid Dissociation, EC 4.2.1.1
   CO2 + H2O ⇌ H+ + Bicarbonate  (cytosol)
   Genes: SA15_RS25430 or WP_000651591.1
   MetaNetX MNXR2856

6. Peptidylproline Cis-Trans-Isomerase, EC 5.2.1.8
   Peptidylproline-(Omega=0) ⇌ Peptidylproline-(Omega=180)  (cytosol)
   Genes: WP_000969432.1 or WP_000861341.1
   Rhea 16240; KEGG R04273

7. Aminoacyl-tRNA Aminoacylhydrolase, EC 3.1.1.29
   N-Substituted-Aminoacyl-tRNA + H2O → N-Substituted-Amino-Acid + tRNA  (cytosol)
   Genes: SA15_RS24465
   Rhea 54451; KEGG R04238

8. S-Adenosyl-L-Methionine:2- (3-Carboxy-3-Aminopropyl)-L-Histidine Methyltransferase, EC 2.1.1.98
   Peptide-2-[3-Carboxy-3-(Methylammonio)Propyl]-L-Histidine + S-Adenosyl-L-homocysteine + H+ ⇌ Peptide-2-(3-Carboxy-3-Aminopropyl)-L-Histidine + S-Adenosyl-L-methionine  (cytosol)
   Genes: WP_000068738.1
   Rhea 36422; KEGG R04481

9. 2-Oxo-acid carboxy-lyase
   2-Oxocarboxylate + H+ ⇌ Aldehyde + CO2  (cytosol)
   Genes: SA15_RS20980

10. primary_alcohol:NAD+ oxidoreductase
   Primary alcohol + NAD+ ⇌ Aldehyde + H+ + NADH  (cytosol)
   Genes: SA15_RS27115 or WP_000152567.1 or SA15_RS16900 or WP_000864936.1 or SA15_RS17820

11. alcohol:NAD+ oxidoreductase
   2-Hydroxymethylnaphthalene + NAD+ ⇌ 2-Naphthaldehyde + H+ + NADH  (cytosol)
   Genes: SA15_RS27115 or WP_000152567.1 or WP_000864936.1 or SA15_RS16900 or SA15_RS17820

12. alcohol:NAD+ oxidoreductase
   1-Hydroxymethylnaphthalene + NAD+ ⇌ 1-Naphthaldehyde + H+ + NADH  (cytosol)
   Genes: SA15_RS17820 or SA15_RS27115 or WP_000152567.1 or SA15_RS16900 or WP_000864936.1

13. Orthophosphoric-monoester phosphohydrolase (alkaline optimum)
   H2O + Phosphate monoester ⇌ H+ + alcohol + phosphate  (cytosol)
   Genes: WP_000985574.1 or WP_000217910.1

14. NAD+:peptide-diphthamide N-(ADP-D-ribosyl)transferase
   NAD+ + Peptide diphthamide ⇌ H+ + Nicotinamide + Peptide N-(ADP-D-ribosyl)diphthamide  (cytosol)
   Genes: SA15_RS23680 or WP_000477840.1

15. [Acetyl-CoA carboxylase] phosphate phosphohydrolase
   [Acetyl-CoA carboxylase] phosphate + H2O ⇌ [Acetyl-CoA carboxylase] + H+ + phosphate  (cytosol)
   Genes: WP_000482226.1

16. Peroxidase (Multiple Substrates), EC 1.11.1.21, 1.11.1.6, 1.11.1.7
   Hydrogen peroxide + methanol → formaldehyde + 2 H2O  (cytosol)
   Genes: (SA15_RS22065 or WP_000019105.1 or SA15_RS18440) or (WP_000244731.1 or SA15_RS22065)
   Rhea 30694; KEGG R00602; MetaNetX MNXR103159

17. Secondary_alcohol:NAD+ oxidoreductase
   Secondary alcohol + NAD+ ⇌ H+ + Ketone + NADH  (cytosol)
   Genes: SA15_RS17820 or WP_000864936.1 or SA15_RS16900 or SA15_RS27115 or WP_000152567.1

Genes: WP_001092269.1, SA15_RS22100, WP_000789870.1, SA15_RS06910, WP_001219244.1, WP_000357288.1, SA15_RS14390, SA15_RS25430, WP_000651591.1, WP_000969432.1, WP_000861341.1, SA15_RS24465, WP_000068738.1, SA15_RS20980, SA15_RS27115, WP_000152567.1, WP_000864936.1, SA15_RS16900, SA15_RS17820, WP_000985574.1, WP_000217910.1, SA15_RS23680, WP_000477840.1, WP_000482226.1, SA15_RS22065, WP_000019105.1, SA15_RS18440, WP_000244731.1

Subsystem: Miscellaneous